A KEGG organism pathway
Organism: Turicibacter sp. H121 (Prokaryotes > Bacteria > other Bacillota > Turicibacter)
Derived from the reference map by orthology, which does not show that the pathway is active here.

[Reaction sequence 1]
1) Acetyl-CoA <=> Acetyl phosphate. Acetyl-CoA + Orthophosphate <=> CoA + Acetyl phosphate (R00230, EC 2.3.1.8). Catalysed by phosphate acetyltransferase: eutD (AT726_05625).
2) Acetyl phosphate <=> Acetate. ATP + Acetate <=> ADP + Acetyl phosphate (R00315, EC 2.7.2.1). Catalysed by acetate kinase: AT726_02770.

[Reaction sequence 2 (genes listed for only part of it)]
1) CO2 + D-Ribulose 1,5-bisphosphate <=> 3-Phospho-D-glycerate. Reaction R00024. No gene is listed for this step.
2) 3-Phospho-D-glycerate <=> 3-Phospho-D-glyceroyl phosphate. ATP + 3-Phospho-D-glycerate <=> ADP + 3-Phospho-D-glyceroyl phosphate (R01512, EC 2.7.2.3). Catalysed by phosphoglycerate kinase: AT726_06905.
3) 3-Phospho-D-glyceroyl phosphate <=> D-Glyceraldehyde 3-phosphate. D-Glyceraldehyde 3-phosphate + Orthophosphate + NAD+ <=> 3-Phospho-D-glyceroyl phosphate + NADH + H+ (R01061, EC 1.2.1.12). Catalysed by glyceraldehyde 3-phosphate dehydrogenase (phosphorylating): AT726_06895.
4) D-Glyceraldehyde 3-phosphate <=> Glycerone phosphate (R01015, EC 5.3.1.1). Catalysed by triosephosphate isomerase (TIM): tpiA (AT726_03155), tpiA (AT726_06910).
5) D-Glyceraldehyde 3-phosphate + Glycerone phosphate <=> D-Fructose 1,6-bisphosphate. D-Fructose 1,6-bisphosphate <=> Glycerone phosphate + D-Glyceraldehyde 3-phosphate (R01068, EC 4.1.2.13). Catalysed by fructose-bisphosphate aldolase, class II: AT726_07900.
6) D-Fructose 1,6-bisphosphate <=> D-Fructose 6-phosphate. D-Fructose 1,6-bisphosphate + H2O <=> D-Fructose 6-phosphate + Orthophosphate (R00762, EC 3.1.3.11). Catalysed by fructose-1,6-bisphosphatase II: AT726_06520.
7) D-Fructose 6-phosphate + D-Glyceraldehyde 3-phosphate <=> D-Erythrose 4-phosphate + D-Xylulose 5-phosphate (R01067, EC 2.2.1.1). Catalysed by transketolase: AT726_09690.
8) D-Erythrose 4-phosphate + Glycerone phosphate <=> Sedoheptulose 1,7-bisphosphate. Sedoheptulose 1,7-bisphosphate <=> Glycerone phosphate + D-Erythrose 4-phosphate (R01829, EC 4.1.2.13). Catalysed by fructose-bisphosphate aldolase, class II: AT726_07900.
9) From the product of step 7: D-Erythrose 4-phosphate + D-Fructose 6-phosphate <=> Sedoheptulose 7-phosphate + D-Glyceraldehyde 3-phosphate. Reaction R08575. No gene is listed for this step.
10) From the product of step 8: Sedoheptulose 1,7-bisphosphate <=> Sedoheptulose 7-phosphate. Reaction R01845. No gene is listed for this step.
11) Sedoheptulose 7-phosphate + D-Glyceraldehyde 3-phosphate <=> D-Ribose 5-phosphate + D-Xylulose 5-phosphate (R01641, EC 2.2.1.1). Catalysed by transketolase: AT726_09690.
12) D-Ribose 5-phosphate <=> D-Ribulose 5-phosphate (R01056, EC 5.3.1.6). Catalysed by ribose 5-phosphate isomerase B: AT726_04295.
13) From the product of step 11: D-Xylulose 5-phosphate <=> D-Ribulose 5-phosphate. D-Ribulose 5-phosphate <=> D-Xylulose 5-phosphate (R01529, EC 5.1.3.1). Catalysed by ribulose-phosphate 3-epimerase: AT726_01460.
14) D-Ribulose 5-phosphate <=> D-Ribulose 1,5-bisphosphate. Reaction R01523. No gene is listed for this step.

[Reaction sequence 3 (genes listed for only part of it)]
1) beta-D-Glucose 6-phosphate <=> D-Glucono-1,5-lactone 6-phosphate. Reaction R02736 or R10907. No gene is listed for this step.
2) D-Glucono-1,5-lactone 6-phosphate <=> 6-Phospho-D-gluconate. Reaction R02035. No gene is listed for this step.
3) 6-Phospho-D-gluconate <=> D-Ribulose 5-phosphate. Reaction R01528 or R10221. No gene is listed for this step.
4) D-Ribulose 5-phosphate <=> D-Xylulose 5-phosphate. Reaction R01529 (AT726_01460), as in step 13 of reaction sequence 2.
5) From the product of step 3: D-Ribulose 5-phosphate <=> D-Ribose 5-phosphate. Reaction R01056 (AT726_04295), as in step 12 of reaction sequence 2.
6) D-Ribose 5-phosphate + D-Xylulose 5-phosphate <=> Sedoheptulose 7-phosphate + D-Glyceraldehyde 3-phosphate. Reaction R01641 (AT726_09690), as in step 11 of reaction sequence 2.
7) Sedoheptulose 7-phosphate + D-Glyceraldehyde 3-phosphate <=> D-Erythrose 4-phosphate + D-Fructose 6-phosphate. Reaction R08575. No gene is listed for this step.
8) D-Erythrose 4-phosphate + D-Xylulose 5-phosphate <=> D-Fructose 6-phosphate + D-Glyceraldehyde 3-phosphate. Reaction R01067 (AT726_09690), as in step 7 of reaction sequence 2.
9) D-Fructose 6-phosphate <=> alpha-D-Glucose 6-phosphate. alpha-D-Glucose 6-phosphate <=> D-Fructose 6-phosphate (R13199, EC 5.3.1.9). Catalysed by glucose-6-phosphate isomerase: AT726_02905.
10) alpha-D-Glucose 6-phosphate <=> beta-D-Glucose 6-phosphate (R02739, EC 5.3.1.9). Catalysed by glucose-6-phosphate isomerase: AT726_02905.

[Further reactions]
- Acetyl-CoA <=> Malonyl-CoA. ATP + Acetyl-CoA + HCO3- <=> ADP + Orthophosphate + Malonyl-CoA (R00742, EC 6.4.1.2). Catalysed by acetyl-CoA carboxylase, biotin carboxylase subunit: AT726_07310; acetyl-CoA carboxylase carboxyl transferase subunit alpha: AT726_07320; acetyl-CoA carboxylase carboxyl transferase subunit beta: AT726_07315; acetyl-CoA carboxylase biotin carboxyl carrier protein: AT726_07305.
- Fumarate <=> (S)-Malate. (S)-Malate <=> Fumarate + H2O (R01082, EC 4.2.1.2). Catalysed by fumarate hydratase subunit alpha: AT726_04950; fumarate hydratase subunit beta: AT726_04955.
- Acetaldehyde <=> Acetyl-CoA. Acetaldehyde + CoA + NAD+ <=> Acetyl-CoA + NADH + H+ (R00228, EC 1.2.1.10). Catalysed by acetaldehyde dehydrogenase / alcohol dehydrogenase: AT726_05085, AT726_09875.
- Acetyl-CoA <=> Pyruvate. 2 Reduced ferredoxin + Acetyl-CoA + CO2 + 2 H+ <=> 2 Oxidized ferredoxin + Pyruvate + CoA (R01196, EC 1.2.7.1). Catalysed by pyruvate-ferredoxin/flavodoxin oxidoreductase: AT726_09510.
- Acetyl-CoA <=> Pyruvate. Pyruvate + CoA + Oxidized flavodoxin <=> Acetyl-CoA + CO2 + Reduced flavodoxin (R10866, EC 1.2.8.1). Catalysed by pyruvate-ferredoxin/flavodoxin oxidoreductase: AT726_09510.
- Oxaloacetate + Acetyl-CoA <=> Citrate. Citrate + CoA <=> Acetyl-CoA + H2O + Oxaloacetate (R00351, EC 2.3.3.3). Catalysed by citrate (Re)-synthase: AT726_12005.
- 2-Oxoglutarate <=> L-Glutamate. L-Glutamate + NADP+ + H2O <=> 2-Oxoglutarate + Ammonia + NADPH + H+ (R00248, EC 1.4.1.13). Catalysed by glutamate synthase (NADPH) large chain: AT726_08565.
- Glycine <=> L-Serine. 5,10-Methylenetetrahydrofolate + Glycine + H2O <=> Tetrahydrofolate + L-Serine (R00945, EC 2.1.2.1). Catalysed by glycine hydroxymethyltransferase: glyA (AT726_06400).
- D-Glycerate <=> 2-Phospho-D-glycerate. D-Glycerate + ATP <=> 2-Phospho-D-glycerate + ADP (R08572, EC 2.7.1.165). Catalysed by glycerate 2-kinase: AT726_10340.
- 2-Phospho-D-glycerate <=> Phosphoenolpyruvate. 2-Phospho-D-glycerate <=> Phosphoenolpyruvate + H2O (R00658, EC 4.2.1.11). Catalysed by enolase 1/2/3: eno (AT726_07715).
- Formate + Tetrahydrofolate <=> 10-Formyltetrahydrofolate. Tetrahydrofolate + Formate + ATP <=> ADP + Orthophosphate + 10-Formyltetrahydrofolate (R00943, EC 6.3.4.3). Catalysed by formate--tetrahydrofolate ligase: AT726_05545.
- 10-Formyltetrahydrofolate <=> 5,10-Methenyltetrahydrofolate. 5,10-Methenyltetrahydrofolate + H2O <=> 10-Formyltetrahydrofolate + H+ (R01655, EC 3.5.4.9). Catalysed by methylenetetrahydrofolate dehydrogenase (NADP+) / methenyltetrahydrofolate cyclohydrolase: AT726_06405.
- 5,10-Methenyltetrahydrofolate <=> 5,10-Methylenetetrahydrofolate. 5,10-Methylenetetrahydrofolate + NADP+ <=> 5,10-Methenyltetrahydrofolate + NADPH (R01220, EC 1.5.1.5). Catalysed by methylenetetrahydrofolate dehydrogenase (NADP+) / methenyltetrahydrofolate cyclohydrolase: AT726_06405.
- L-Aspartate <=> 4-Phospho-L-aspartate. ATP + L-Aspartate <=> ADP + 4-Phospho-L-aspartate (R00480, EC 2.7.2.4). Catalysed by aspartate kinase: AT726_00295, AT726_08315.
- 4-Phospho-L-aspartate <=> L-Aspartate 4-semialdehyde. L-Aspartate 4-semialdehyde + Orthophosphate + NADP+ <=> 4-Phospho-L-aspartate + NADPH + H+ (R02291, EC 1.2.1.11). Catalysed by aspartate-semialdehyde dehydrogenase: AT726_00300, AT726_08325.
- 2-Dehydro-3-deoxy-6-phospho-D-gluconate <=> Pyruvate + D-Glyceraldehyde 3-phosphate. 2-Dehydro-3-deoxy-6-phospho-D-gluconate <=> D-Glyceraldehyde 3-phosphate + Pyruvate (R05605, EC 4.1.2.14). Catalysed by 2-dehydro-3-deoxyphosphogluconate aldolase / (4S)-4-hydroxy-2-oxoglutarate aldolase: AT726_00010.
- D-Fructose 6-phosphate <=> D-Fructose 1,6-bisphosphate. ATP + D-Fructose 6-phosphate <=> ADP + D-Fructose 1,6-bisphosphate (R00756, EC 2.7.1.11). Catalysed by 6-phosphofructokinase 1: AT726_02755.
- Sulfite <=> Hydrogen sulfide. Hydrogen sulfide + 6 Oxidized ferredoxin + 3 H2O <=> Sulfite + 6 Reduced ferredoxin + 6 H+ (R00859, EC 1.8.7.1). Catalysed by sulfite reductase (ferredoxin): AT726_03735.
- Acetaldehyde <=> Acetate. Acetaldehyde + NAD+ + H2O <=> Acetate + NADH + H+ (R00710, EC 1.2.1.3). Catalysed by aldehyde dehydrogenase (NAD+): AT726_01070.
- Pyruvate <=> Phosphoenolpyruvate. ATP + Pyruvate <=> ADP + Phosphoenolpyruvate (R00200, EC 2.7.1.40). Catalysed by pyruvate kinase: AT726_02750.
- Pyruvate <=> Acetyl-CoA. Acetyl-CoA + Formate <=> CoA + Pyruvate (R00212, EC 2.3.1.54). Catalysed by formate C-acetyltransferase: AT726_05690.
- L-Glutamate <=> L-Glutamine. 2 L-Glutamate + NADP+ <=> L-Glutamine + 2-Oxoglutarate + NADPH + H+ (R00114, EC 1.4.1.13). Catalysed by glutamate synthase (NADPH) large chain: AT726_08565.
- L-Glutamyl-tRNA(Glu) <=> (S)-4-Amino-5-oxopentanoate. L-Glutamyl-tRNA(Glu) + NADPH + H+ <=> (S)-4-Amino-5-oxopentanoate + tRNA(Glu) + NADP+ (R04109, EC 1.2.1.70). Catalysed by glutamyl-tRNA reductase: AT726_10150.
- (S)-4-Amino-5-oxopentanoate <=> 5-Aminolevulinate. 5-Aminolevulinate <=> (S)-4-Amino-5-oxopentanoate (R02272, EC 5.4.3.8). Catalysed by glutamate-1-semialdehyde 2,1-aminomutase: AT726_10155.
- 5-Aminolevulinate <=> Porphobilinogen. 2 5-Aminolevulinate <=> Porphobilinogen + 2 H2O (R00036, EC 4.2.1.24). Catalysed by porphobilinogen synthase: AT726_10180.
- Porphobilinogen <=> Hydroxymethylbilane. 4 Porphobilinogen + H2O <=> Hydroxymethylbilane + 4 Ammonia (R00084, EC 2.5.1.61). Catalysed by hydroxymethylbilane synthase: AT726_10170.
- Hydroxymethylbilane <=> Uroporphyrinogen III. Hydroxymethylbilane <=> Uroporphyrinogen III + H2O (R03165, EC 4.2.1.75). Catalysed by uroporphyrinogen III methyltransferase / synthase: AT726_10175.
- Uroporphyrinogen III <=> Precorrin 2. 2 S-Adenosyl-L-methionine + Uroporphyrinogen III <=> 2 S-Adenosyl-L-homocysteine + Precorrin 2 (R03194, EC 2.1.1.107). Catalysed by uroporphyrinogen III methyltransferase / synthase: AT726_10175.
- Isocitrate <=> 2-Oxoglutarate. Isocitrate + NAD+ <=> 2-Oxoglutarate + CO2 + NADH + H+ (R00709, EC 1.1.1.41). Catalysed by isocitrate dehydrogenase (NAD+): AT726_12015.
- D-Glyceraldehyde 3-phosphate <=> 3-Phospho-D-glycerate. D-Glyceraldehyde 3-phosphate + NADP+ + H2O <=> 3-Phospho-D-glycerate + NADPH + H+ (R01058, EC 1.2.1.9). Catalysed by glyceraldehyde-3-phosphate dehydrogenase (NADP+): AT726_03705.
- Glycerone phosphate <=> Methylglyoxal. Glycerone phosphate <=> Methylglyoxal + Orthophosphate (R01016, EC 4.2.3.3). Catalysed by methylglyoxal synthase: AT726_11435.
- D-Ribose 5-phosphate <=> 5-Phospho-alpha-D-ribose 1-diphosphate. ATP + D-Ribose 5-phosphate <=> AMP + 5-Phospho-alpha-D-ribose 1-diphosphate (R01049, EC 2.7.6.1). Catalysed by ribose-phosphate pyrophosphokinase: AT726_05570.
- L-Serine <=> O-Acetyl-L-serine. L-Serine + Acetyl-CoA <=> O-Acetyl-L-serine + CoA (R00586, EC 2.3.1.30). Catalysed by serine O-acetyltransferase: AT726_02890, AT726_03450.
- Hydrogen sulfide + O-Acetyl-L-serine <=> Acetate + L-Cysteine. O-Acetyl-L-serine + Hydrogen sulfide <=> L-Cysteine + Acetate (R00897, EC 2.5.1.47). Catalysed by cysteine synthase: AT726_09410.
- L-Serine <=> 5,10-Methylenetetrahydromethanopterin. L-Serine + 5,6,7,8-Tetrahydromethanopterin <=> 5,10-Methylenetetrahydromethanopterin + Glycine + H2O (R09099, EC 2.1.2.1). Catalysed by glycine hydroxymethyltransferase: glyA.
- 2-Phospho-D-glycerate <=> 3-Phospho-D-glycerate (R01518, EC 5.4.2.12). Catalysed by 2,3-bisphosphoglycerate-independent phosphoglycerate mutase: AT726_07705.
- alpha-D-Glucose 6-phosphate <=> beta-D-Fructose 6-phosphate (R02740, EC 5.3.1.9). Catalysed by glucose-6-phosphate isomerase: AT726_02905.
- 4-Hydroxybenzoate <=> Phenol. 4-Hydroxybenzoate <=> Phenol + CO2 (R01238, EC 4.1.1.61). Catalysed by flavin prenyltransferase: AT726_04920.
- 2-Dehydro-3-deoxy-D-gluconate <=> (4S)-4,6-Dihydroxy-2,5-dioxohexanoate. 2-Dehydro-3-deoxy-D-gluconate + NAD+ <=> (4S)-4,6-Dihydroxy-2,5-dioxohexanoate + NADH + H+ (R01542, EC 1.1.1.127). Catalysed by 2-dehydro-3-deoxy-D-gluconate 5-dehydrogenase: AT726_12430.
- L-Aspartate 4-semialdehyde <=> (2S,4S)-4-Hydroxy-2,3,4,5-tetrahydrodipicolinate. L-Aspartate 4-semialdehyde + Pyruvate <=> (2S,4S)-4-Hydroxy-2,3,4,5-tetrahydrodipicolinate + H2O (R10147, EC 4.3.3.7). Catalysed by 4-hydroxy-tetrahydrodipicolinate synthase: AT726_00290, AT726_08330.
- Ammonia <=> L-Glutamine. ATP + L-Glutamate + Ammonia <=> ADP + Orthophosphate + L-Glutamine (R00253, EC 6.3.1.2). Catalysed by glutamine synthetase: AT726_04975.
- 3'-Phosphoadenylyl sulfate <=> Adenylyl sulfate. 3'-Phosphoadenylyl sulfate + H2O <=> Adenylyl sulfate + Orthophosphate (R00508, EC 3.1.3.7). Catalysed by bifunctional oligoribonuclease and PAP phosphatase NrnA: AT726_02765, AT726_07820.
- D-Glucose 1-phosphate <=> UDP-glucose. UTP + D-Glucose 1-phosphate <=> Diphosphate + UDP-glucose (R00289, EC 2.7.7.9). Catalysed by UTP--glucose-1-phosphate uridylyltransferase: AT726_03340, AT726_05170.
- UDP-glucose <=> UDP-glucuronate. UDP-glucose + H2O + 2 NAD+ <=> UDP-glucuronate + 2 NADH + 2 H+ (R00286, EC 1.1.1.22). Catalysed by UDPglucose 6-dehydrogenase: AT726_03390.
- Ethanol <=> Acetaldehyde. Ethanol + NAD+ <=> Acetaldehyde + NADH + H+ (R00754, EC 1.1.1.1). Catalysed by acetaldehyde dehydrogenase / alcohol dehydrogenase: AT726_05085, AT726_09875.
- D-Fructose 1-phosphate <=> Glycerone phosphate. D-Fructose 1-phosphate <=> Glycerone phosphate + D-Glyceraldehyde (R02568, EC 4.1.2.13). Catalysed by fructose-bisphosphate aldolase, class II: AT726_07900.
- alpha-D-Glucose <=> beta-D-Glucose (R01602, EC 5.1.3.3). Catalysed by aldose 1-epimerase: AT726_09010.
- beta-D-Glucose <=> beta-D-Glucose 6-phosphate. ATP + beta-D-Glucose <=> ADP + beta-D-Glucose 6-phosphate (R01600, EC 2.7.1.2). Catalysed by glucokinase: AT726_10580.
- alpha-D-Glucose <=> alpha-D-Glucose 6-phosphate. ATP + alpha-D-Glucose <=> ADP + alpha-D-Glucose 6-phosphate (R01786, EC 2.7.1.2). Catalysed by glucokinase: AT726_10580.
- D-Glucose 1-phosphate <=> alpha-D-Glucose 6-phosphate (R00959, EC 5.4.2.2). Catalysed by phosphoglucomutase: AT726_08790.
- Butanal <=> Butanoyl-CoA. Butanal + CoA + NAD+ <=> Butanoyl-CoA + NADH + H+ (R01172, EC 1.2.1.10). Catalysed by acetaldehyde dehydrogenase / alcohol dehydrogenase: AT726_05085, AT726_09875.
- L-Homoserine <=> O-Phospho-L-homoserine. ATP + L-Homoserine <=> ADP + O-Phospho-L-homoserine (R01771, EC 2.7.1.39). Catalysed by homoserine kinase type II: AT726_10205.
- L-Threonine <=> Glycine. L-Threonine <=> Glycine + Acetaldehyde (R00751, EC 4.1.2.48). Catalysed by threonine aldolase: AT726_10865.
- Pectin <=> Pectate. Pectin + n H2O <=> n Methanol + Pectate (R02362, EC 3.1.1.11). Catalysed by pectinesterase: AT726_02465.
- (S)-Lactate <=> Pyruvate. (S)-Lactate + NAD+ <=> Pyruvate + NADH + H+ (R00703, EC 1.1.1.27). Catalysed by L-lactate dehydrogenase: AT726_08300, AT726_10575.
- LL-2,6-Diaminoheptanedioate <=> meso-2,6-Diaminoheptanedioate (R02735, EC 5.1.1.7). Catalysed by diaminopimelate epimerase: AT726_02940, AT726_08345.
- meso-2,6-Diaminoheptanedioate <=> L-Lysine. meso-2,6-Diaminoheptanedioate <=> L-Lysine + CO2 (R00451, EC 4.1.1.20). Catalysed by diaminopimelate decarboxylase: AT726_08310.
- D-Fructose <=> D-Fructose 1-phosphate. Protein N(pi)-phospho-L-histidine + D-Fructose <=> Protein histidine + D-Fructose 1-phosphate (R03232, EC 2.7.1.202). Catalysed by fructose PTS system EIIBC or EIIC component: AT726_11255.
- D-Allose 6-phosphate <=> D-Allulose 6-phosphate (R09030, EC 5.3.1.6). Catalysed by ribose 5-phosphate isomerase B: AT726_04295.
- 2,3,4,5-Tetrahydrodipicolinate <=> (2S,4S)-4-Hydroxy-2,3,4,5-tetrahydrodipicolinate. 2,3,4,5-Tetrahydrodipicolinate + NAD+ + H2O <=> (2S,4S)-4-Hydroxy-2,3,4,5-tetrahydrodipicolinate + NADH + H+ (R04198, EC 1.17.1.8). Catalysed by 4-hydroxy-tetrahydrodipicolinate reductase: AT726_08335, AT726_09575.
- 2,3,4,5-Tetrahydrodipicolinate <=> (2S,4S)-4-Hydroxy-2,3,4,5-tetrahydrodipicolinate. 2,3,4,5-Tetrahydrodipicolinate + NADP+ + H2O <=> (2S,4S)-4-Hydroxy-2,3,4,5-tetrahydrodipicolinate + NADPH + H+ (R04199, EC 1.17.1.8). Catalysed by 4-hydroxy-tetrahydrodipicolinate reductase: AT726_08335, AT726_09575.
- Chloroacetaldehyde <=> Chloroacetic acid. Chloroacetaldehyde + NAD+ + H2O <=> Chloroacetic acid + NADH + H+ (R05286, EC 1.2.1.3). Catalysed by aldehyde dehydrogenase (NAD+): AT726_01070.
- trans-3-Chloro-2-propene-1-ol <=> trans-3-Chloroallyl aldehyde. trans-3-Chloro-2-propene-1-ol + NAD+ <=> trans-3-Chloroallyl aldehyde + NADH + H+ (R05233, EC 1.1.1.1). Catalysed by acetaldehyde dehydrogenase / alcohol dehydrogenase: AT726_05085, AT726_09875.
- trans-3-Chloroallyl aldehyde <=> trans-3-Chloroacrylic acid. trans-3-Chloroallyl aldehyde + H2O <=> trans-3-Chloroacrylic acid + 2 H+ (R05237, EC 1.2.1.3). Catalysed by aldehyde dehydrogenase (NAD+): AT726_01070.
- cis-3-Chloro-2-propene-1-ol <=> cis-3-Chloroallyl aldehyde. cis-3-Chloro-2-propene-1-ol + NAD+ <=> cis-3-Chloroallyl aldehyde + NADH + H+ (R05234, EC 1.1.1.1). Catalysed by acetaldehyde dehydrogenase / alcohol dehydrogenase: AT726_05085, AT726_09875.
- cis-3-Chloroallyl aldehyde <=> cis-3-Chloroacrylic acid. cis-3-Chloroallyl aldehyde + H2O <=> cis-3-Chloroacrylic acid + 2 H+ (R05238, EC 1.2.1.3). Catalysed by aldehyde dehydrogenase (NAD+): AT726_01070.
- 1-Hydroxymethylnaphthalene <=> 1-Naphthaldehyde. 1-Hydroxymethylnaphthalene + NAD+ <=> 1-Naphthaldehyde + NADH + H+ (R06917, EC 1.1.1.1). Catalysed by acetaldehyde dehydrogenase / alcohol dehydrogenase: AT726_05085, AT726_09875.
- (2-Naphthyl)methanol <=> 2-Naphthaldehyde. (2-Naphthyl)methanol + NAD+ <=> 2-Naphthaldehyde + NADH + H+ (R06927, EC 1.1.1.1). Catalysed by acetaldehyde dehydrogenase / alcohol dehydrogenase: AT726_05085, AT726_09875.
- Gallate <=> 1,2,3-Trihydroxybenzene. Gallate <=> 1,2,3-Trihydroxybenzene + CO2 (R03247, EC 4.1.1.59). Catalysed by gallate decarboxylase subunit D: AT726_04900.
- scyllo-Inositol <=> 2,4,6/3,5-Pentahydroxycyclohexanone. scyllo-Inositol + NADP+ <=> 2,4,6/3,5-Pentahydroxycyclohexanone + NADPH + H+ (R09954, EC 1.1.1.-). Catalysed by scyllo-inositol 2-dehydrogenase (NADP+): AT726_00775.

Name of this pathway: Microbial metabolism in diverse environments - Turicibacter sp. H121
KEGG pathway tur01120
Class: Pathway map

[Modules complete in this genome]
- Phosphate acetyltransferase-acetate kinase pathway, acetyl-CoA => acetate (M00579)
